Fructose and mannose metabolism in Staphylococcus epidermidis NIHLM008
Subsystem of AGORA2 Staphylococcus epidermidis NIHLM008, a genome-scale metabolic model of Staphylococcus epidermidis NIHLM008, version 2.01. It holds 14 reactions and 26 genes.

- ATP + Erythritol ⇌ ADP + D-Erythritol 4-phosphate in the cytosol. ATP:erythritol 4-phosphotransferase, encoded by HMPREF9977_RS08640 or glpK [WP_001829522.1].
- D-Fructose 1-phosphate ⇌ Dihydroxyacetone phosphate + D-Glyceraldehyde in the cytosol. D-Fructose 1-Phosphate D-Glyceraldehyde-3-Phosphate-Lyase (EC 4.1.2.13), encoded by HMPREF9977_RS01190.
- ATP + D-Glyceraldehyde → ADP + Glyceraldehyde 3-phosphate + H+ in the cytosol. Triokinase (EC 2.7.1.28), encoded by HMPREF9977_RS04175 or WP_002502492.1 or HMPREF9977_RS06475 or WP_001831597.1.
- ATP + L-fucose → ADP + L-Fucose 1-phosphate + H+ in the cytosol. Fucokinase (EC 2.7.1.52), encoded by HMPREF9977_RS06235 or pfkB [WP_002438878.1].
- ATP + D-Mannose → ADP + H+ + D-Mannose 6-phosphate in the cytosol. Hexokinase (D-Mannose:ATP) (EC 2.7.1.1, 2.7.1.7), no gene assigned.
- D-Mannose 6-phosphate ⇌ D-Fructose 6-phosphate in the cytosol. Mannose-6-Phosphate Isomerase (EC 5.3.1.8), encoded by (manA [WP_001831892.1] or HMPREF9977_RS03120 or EQW00_RS03985 [WP_002468316.1]) or HMPREF9977_RS01095.
- ADP + D-Fructose 6-phosphate ⇌ AMP + D-Fructose 1,6-bisphosphate + H+ in the cytosol. ADP:D-fructose-6-phosphate 1-phosphotransferase, encoded by WP_002456726.1 or WP_002502586.1 or HMPREF9977_RS03775.
- D-Fructose 6-phosphate + ITP(3-) ⇌ D-Fructose 1,6-bisphosphate + H+ + IDP(3-) in the cytosol. ITP:D-fructose-6-phosphate 1-phosphotransferase, encoded by WP_002502529.1 or HMPREF9977_RS05565 or HMPREF9977_RS05570.
- D-Fructose 6-phosphate + UTP → D-Fructose 1,6-bisphosphate + H+ + UDP in the cytosol. UTP:D-Fructose-6-Phosphate 1-Phosphotransferase, encoded by WP_002502529.1 or HMPREF9977_RS05565 or HMPREF9977_RS05570.
- D-Mannose 1-phosphate ⇌ D-Mannose 6-phosphate in the cytosol. Phosphomannomutase (EC 5.4.2.8), encoded by HMPREF9977_RS03975.
- H2O + NAD+ + Salicylaldehyde ⇌ 2 H+ + NADH + Salicylic acid, o-Hydroxybenzoic acid in the cytosol. salicylaldehyde:NAD+ oxidoreductase, encoded by WP_002502405.1 or HMPREF9977_RS09100.
- D-glucose ⇌ D-Fructose in the cytosol. xylose isomerase (EC 5.3.1.5), encoded by HMPREF9977_RS07115 or EQW00_RS09345 [WP_001831993.1].
- ATP + D-Fructose → ADP + D-Fructose 6-phosphate + H+ in the cytosol. Hexokinase (D-Fructose:ATP) (EC 2.7.1.1, 2.7.1.4), encoded by HMPREF9977_RS00165 or WP_002502755.1.
- D-Tagatose 6-phosphate + UTP ⇌ H+ + D-Tagatose 1,6-biphosphate + UDP in the cytosol. UTP:D-Tagatose 6-phosphate 1-phosphotransferase, encoded by HMPREF9977_RS05565 or HMPREF9977_RS05570 or WP_002502529.1.